Pathway: Naphthalene degradation - Burkholderia humptydooensis 2002721687
KEGG pathway bul00626
Organism: Burkholderia humptydooensis 2002721687 (Prokaryotes > Bacteria > Betaproteobacteria > Burkholderia)
Projected from a reference pathway through KEGG orthologs, so not all of it need apply to this organism.
Class: Metabolism > Xenobiotics biodegradation and metabolism

## Reactions
1-Hydroxymethylnaphthalene => 1-Naphthaldehyde. 1-Hydroxymethylnaphthalene + NAD+ <=> 1-Naphthaldehyde + NADH + H+ (R06917, EC 1.1.1.1). Catalysed by S-(hydroxymethyl)glutathione dehydrogenase / alcohol dehydrogenase: BW21_3143; alcohol dehydrogenase, propanol-preferring: adhA (BW21_4586), BW21_4608.
(2-Naphthyl)methanol => 2-Naphthaldehyde. (2-Naphthyl)methanol + NAD+ <=> 2-Naphthaldehyde + NADH + H+ (R06927, EC 1.1.1.1). Catalysed by S-(hydroxymethyl)glutathione dehydrogenase / alcohol dehydrogenase: BW21_3143; alcohol dehydrogenase, propanol-preferring: adhA, BW21_4608.
